Pyrimidine metabolism in Lactiplantibacillus plantarum
Subsystem of Lactobacillus plantarum strain 8 PA 3 (Tjmoutinho/Lactobacillus), a genome-scale metabolic model of Lactiplantibacillus plantarum. It holds 42 reactions and 39 genes.
The model file names no subsystems; reactions are grouped by the subsystem or pathway that their identifiers have in BiGG, VMH, KEGG or MetaCyc, so a group may be only a fragment of its pathway.

1. ATP:CMP phosphotransferase, EC 2.7.4.14, 2.7.4.25
   ATP + CMP + H+ ⇌ ADP + CDP  (cytosol)
   Genes: 1590_._545_._peg_._2126

2. 2'-Deoxycytidine diphosphate:oxidized-thioredoxin 2'-oxidoreductase, EC 1.17.4.1
   CDP + trdrd → H2O + dCDP + trdox  (cytosol)
   Genes: 1590_._545_._peg_._1317 and 1590_._545_._peg_._1318 and 1590_._545_._peg_._3218

3. ATP:dCDP phosphotransferase, EC 2.7.4.6
   ATP + dCDP ⇌ ADP + dCTP  (cytosol)
   Genes: 1590_._545_._peg_._1611

4. ATP:dCMP phosphotransferase, EC 2.7.4.14, 2.7.4.25
   ATP + H+ + dCMP ⇌ ADP + dCDP  (cytosol)
   Genes: 1590_._545_._peg_._2126

5. NADPH:oxidized-thioredoxin oxidoreductase, EC 1.6.4.5, 1.8.1.9
   NADPH + H+ + trdox ⇌ NADP + trdrd  (cytosol)
   Genes: 1590_._545_._peg_._107 or 1590_._545_._peg_._1249

6. 2'-Deoxyuridine 5'-triphosphate:oxydized-thioredoxin 2'-oxidoreductase, EC 1.17.4.2
   CTP + trdrd → H2O + dCTP + trdox  (cytosol)
   Genes: 1590_._545_._peg_._2363

7. 2'-Deoxyuridine 5'-triphosphate:oxydized-thioredoxin 2'-oxidoreductase, EC 1.17.4.2
   UTP + trdrd → H2O + dUTP + trdox  (cytosol)
   Genes: 1590_._545_._peg_._2363

8. ATP:dUDP phosphotransferase, EC 2.7.4.6
   ATP + dUDP ⇌ ADP + dUTP  (cytosol)
   Genes: 1590_._545_._peg_._1611

9. dUTP nucleotidohydrolase, EC 3.6.1.19, 3.6.1.23
   H2O + dUTP → PPi + 2 H+ + dUMP  (cytosol)
   Genes: 1590_._545_._peg_._541 or 1590_._545_._peg_._2460

10. ATP:deoxyuridine 5'-phosphotransferase, EC 2.7.1.21
   ATP + Deoxyuridine ⇌ ADP + H+ + dUMP  (cytosol)
   Genes: 1590_._545_._peg_._423

11. ATP:dUMP phosphotransferase, EC 2.7.4.4, 2.7.4.9
   ATP + H+ + dUMP ⇌ ADP + dUDP  (cytosol)
   Genes: 1590_._545_._peg_._2672

12. 5,10-Methylenetetrahydrofolate:dUMP C-methyltransferase, EC 2.1.1.45
   5-10-Methylenetetrahydrofolate + dUMP → dTMP + Dihydrofolate  (cytosol)
   Genes: 1590_._545_._peg_._2138

13. ATP:thymidine 5'-phosphotransferase, EC 2.7.1.21
   ATP + Thymidine ⇌ ADP + H+ + dTMP  (cytosol)
   Genes: 1590_._545_._peg_._423

14. ATP:dTMP phosphotransferase, EC 2.7.4.12, 2.7.4.13, 2.7.4.9
   ATP + H+ + dTMP ⇌ ADP + dTDP  (cytosol)
   Genes: 1590_._545_._peg_._1308

15. ATP:dTDP phosphotransferase, EC 2.7.4.6
   ATP + dTDP ⇌ ADP + TTP  (cytosol)
   Genes: 1590_._545_._peg_._1611

16. 2'-Deoxyuridine 5'-diphosphate:oxidized-thioredoxin 2'-oxidoreductase, EC 1.17.4.1
   UDP + trdrd → H2O + dUDP + trdox  (cytosol)
   Genes: 1590_._545_._peg_._1317 and 1590_._545_._peg_._1318 and 1590_._545_._peg_._3218

17. ATP:CDP phosphotransferase, EC 2.7.4.6
   ATP + CDP ⇌ ADP + CTP  (cytosol)
   Genes: 1590_._545_._peg_._1611

18. UTP:ammonia ligase(ADP-forming), EC 6.3.4.2
   ATP + NH3 + UTP ⇌ ADP + Phosphate + CTP + 2 H+  (cytosol)
   Genes: 1590_._545_._peg_._1818 or 1590_._545_._peg_._1236

19. dCMP aminohydrolase, EC 3.5.4.12
   H2O + H+ + dCMP → NH3 + dUMP  (cytosol)
   Genes: 1590_._545_._peg_._1906

20. Orotidine-5'-phosphate:diphosphate phospho-alpha-D-ribosyl-transferase, EC 2.4.2.10
   PRPP + Orotate → PPi + H+ + Orotidylic acid  (cytosol)
   Genes: 1590_._545_._peg_._3237 or 1590_._545_._peg_._3258

21. orotidine-5'-phosphate carboxy-lyase (UMP-forming), EC 4.1.1.23
   H+ + Orotidylic acid → CO2 + UMP  (cytosol)
   Genes: 1590_._545_._peg_._3238

22. GTP:uridine 5'-phosphotransferase, EC 2.7.1.48
   GTP + Uridine ⇌ GDP + H+ + UMP  (cytosol)
   Genes: 1590_._545_._peg_._274

23. ATP:UMP phosphotransferase, EC 2.7.4.14, 2.7.4.22, 2.7.4.4
   ATP + H+ + UMP ⇌ ADP + UDP  (cytosol)
   Genes: 1590_._545_._peg_._987 or 1590_._545_._peg_._2672

24. ATP:uridine 5'-phosphotransferase, EC 2.7.1.48
   ATP + Uridine ⇌ ADP + H+ + UMP  (cytosol)
   Genes: 1590_._545_._peg_._274

25. ITP:uridine 5'-phosphotransferase, EC 2.7.1.48
   ITP + Uridine ⇌ H+ + IDP + UMP  (cytosol)
   Genes: 1590_._545_._peg_._274

26. ITP:cytidine 5'-phosphotransferase, EC 2.7.1.48
   ITP + Cytidine ⇌ CMP + H+ + IDP  (cytosol)
   Genes: 1590_._545_._peg_._2126

27. (S)-Dihydroorotate amidohydrolase, EC 3.5.2.3
   H2O + S-Dihydroorotate ⇌ H+ + N-Carbamoyl-L-aspartate  (cytosol)
   Genes: 1590_._545_._peg_._3242

28. GTP:cytidine 5'-phosphotransferase, EC 2.7.1.-, 2.7.1.48
   GTP + Cytidine ⇌ GDP + CMP + H+  (cytosol)
   Genes: 1590_._545_._peg_._274

29. 2',3'-Cyclic CMP 3'-nucleotidohydrolase, EC 3.1.4.16
   H2O + 2',3'-Cyclic CMP → H+ + 3'-CMP  (cytosol)
   Genes: 1590_._545_._peg_._2454

30. 5,6-Dihydrouracil:NAD+ oxidoreductase, EC 1.3.1.1
   NAD + Hydrouracil ⇌ NADH + H+ + Uracil  (cytosol)
   Genes: 1590_._545_._peg_._1998

31. uracil hydro-lyase (adding D-ribose 5-phosphate;pseudouridine-5'-phosphate-forming), EC 3.2.-.-, 4.2.1.70
   Uracil + ribose-5-phosphate → H2O + Pseudouridine 5'-phosphate  (cytosol)
   Genes: 1590_._545_._peg_._2121 and 1590_._545_._peg_._2832 and 1590_._545_._peg_._3061

32. UMP:diphosphate phospho-alpha-D-ribosyltransferase, EC 2.4.2.9
   Uracil + PRPP → PPi + H+ + UMP  (cytosol)
   Genes: (1590_._545_._peg_._2833 or 1590_._545_._peg_._3244) and 1590_._545_._peg_._428

33. 2',3'-Cyclic UMP 3'-nucleotidohydrolase, EC 3.1.4.16
   H2O + 2',3'-Cyclic UMP → H+ + 3'-UMP  (cytosol)
   Genes: 1590_._545_._peg_._2454

34. hydrogen-carbonate:L-glutamine amido-ligase (ADP-forming, carbamate-phosphorylating), EC 6.3.5.5
   H2O + 2 ATP + L-Glutamine + H2CO3 → 2 ADP + Phosphate + L-Glutamate + 2 H+ + Carbamoylphosphate  (cytosol)
   Genes: (1590_._545_._peg_._1847 or 1590_._545_._peg_._2835 or 1590_._545_._peg_._3240) and (1590_._545_._peg_._1848 or 1590_._545_._peg_._2834 or 1590_._545_._peg_._3241)

35. Carbamoyl-phosphate:L-aspartate carbamoyltransferase, EC 2.1.3.2
   L-Aspartate + Carbamoylphosphate → Phosphate + H+ + N-Carbamoyl-L-aspartate  (cytosol)
   Genes: 1590_._545_._peg_._3243

36. ATP:cytidine 5'-phosphotransferase, EC 2.7.1.-, 2.7.1.213, 2.7.1.48
   ATP + Cytidine ⇌ ADP + CMP + H+  (cytosol)
   Genes: 1590_._545_._peg_._274

37. Deoxycytidine aminohydrolase, EC 3.5.4.14, 3.5.4.5
   H2O + H+ + Deoxycytidine → NH3 + Deoxyuridine  (cytosol)
   Genes: 1590_._545_._peg_._2660

38. Cytidine aminohydrolase, EC 3.5.4.5
   H2O + H+ + Cytidine → NH3 + Uridine  (cytosol)
   Genes: 1590_._545_._peg_._2660

39. 5,6-Dihydrothymine:NAD+ oxidoreductase, EC 1.3.1.1
   NAD + Dihydrothymine ⇌ NADH + H+ + Thymine  (cytosol)
   Genes: 1590_._545_._peg_._1998

40. ATP:UDP phosphotransferase, EC 2.7.4.6
   ATP + UDP ⇌ ADP + UTP  (cytosol)
   Genes: 1590_._545_._peg_._1611

41. UTP:L-glutamine amido-ligase (ADP-forming), EC 6.3.4.2
   H2O + ATP + L-Glutamine + UTP → ADP + Phosphate + L-Glutamate + CTP + 2 H+  (cytosol)
   Genes: 1590_._545_._peg_._1818 or 1590_._545_._peg_._1236

42. UTP:cytidine 5'-phosphotransferase, EC 2.7.1.48
   UTP + Cytidine ⇌ UDP + CMP + H+  (cytosol)
   Genes: 1590_._545_._peg_._274